Biotin metabolism in Alistipes shahii
Subsystem of 328814.0 (lanl/friendlyNets), a genome-scale metabolic model of Alistipes shahii. It holds 6 reactions and 1 gene.
The model file names no subsystems; reactions are grouped by the subsystem or pathway that their identifiers have in BiGG, VMH, KEGG or MetaCyc, so a group may be only a fragment of its pathway.

1. Biotin:CoA ligase (AMP-forming) (rxn00792_c0), EC 6.2.1.11, 6.3.4.10, 6.3.4.11
   BIOT + ATP → PPi + Biotinyl-5-AMP  (cytosol)
   Genes: WP_015547389.1

2. Biotinyl-5'-AMP:apo-[carboxylase] ligase (AMP-forming) (rxn06864_c0), EC 6.3.4.10, 6.3.4.11, 6.3.4.15
   Biotinyl-5-AMP + Apo-[carboxylase] ⇌ Holo-[carboxylase] + AMP + H+  (cytosol)
   Genes: WP_015547389.1

3. pimelyl-[acyl-carrier protein] methyl ester hydrolase (rxn16573_c0), EC 3.1.1.85
   H2O + O-[S-(6-methoxycarbonylhexanoyl)pantetheine-4'-phosphoryl]-L-serine(1-) residue → Methanol + 7-Hydroxy-7-oxoheptanoyl-[acyl-carrier protein]  (cytosol)

4. RXN-11484 (rxn21864_c0), EC 2.3.1.47
   L-Alanine + H+ + 7-Hydroxy-7-oxoheptanoyl-[acyl-carrier protein] → CO2 + 8-Amino-7-oxononanoate + ACP  (cytosol)

5. S-Adenosyl-L-methionine:8-amino-7-oxononanoate aminotransferase (rxn02312_c0), EC 2.6.1.62
   8-Amino-7-oxononanoate + S-Adenosyl-L-methionine → 7-8-Diaminononanoate + S-Adenosyl-4-methylthio-2-oxobutanoate  (cytosol)

6. 7,8-Diaminononanoate:carbon-dioxide cyclo-ligase (rxn02277_c0), EC 6.3.3.3
   ATP + CO2 + 7-8-Diaminononanoate → ADP + Phosphate + 3 H+ + Dethiobiotin  (cytosol)